Peroxisome - Campylobacter jejuni subsp. jejuni PT14
KEGG pathway cjp04146
Organism: Campylobacter jejuni subsp. jejuni PT14 (Prokaryotes > Bacteria > Campylobacterota > Campylobacter)
Genes are placed on KEGG's reference pathway by orthology. The organism may not use every step.
Class: Cellular Processes > Transport and catabolism

[Genes]
  A911_02585: isocitrate dehydrogenase [K00031; EC 1.1.1.42]
  A911_06730: catalase [K03781; EC 1.11.1.6]
  A911_00815: superoxide dismutase [K04564; EC 1.15.1.1]
